One subsystem of AGORA2 Actinomyces massiliensis 4401292, a genome-scale metabolic model of Actinomyces massiliensis 4401292, version 2.01: 22 reactions and 15 genes.

- Acetyl-CoA + L-homoserine <-> O-Acetyl-L-homoserine + CoA in the cytosol. homoserine O-trans-acetylase (EC 2.3.1.31), encoded by W5W_RS0104930. MetaNetX MNXR3046.
- O-Acetyl-L-homoserine + Hydrogen sulfide -> Acetate + H+ + L-homocysteine in the cytosol. O-acetylhomoserine (thiol)-lyase (EC 2.5.1.49), encoded by W5W_RS0104935. MetaNetX MNXR30666.
- O-Acetyl-L-homoserine + Reduced thioredoxin + thiosulfate(2-) <-> Acetate + H+ + L-homocysteine + Sulfite + Oxidized thioredoxin in the cytosol. O-Acetyl-L-homoserine acetate-lyase (EC 2.5.1.49), encoded by W5W_RS0104935. MetaNetX MNXR93985.
- O-Acetyl-L-serine + Reduced thioredoxin + thiosulfate(2-) <-> Acetate + L-cysteine + H+ + Sulfite + Oxidized thioredoxin in the cytosol. cysteine synthase (Thiosulfate) (EC 2.5.1.47), encoded by W5W_RS0107140. MetaNetX MNXR82091.
- L-cysteine + H2O -> Hydrogen sulfide + Ammonium + Pyruvate in the cytosol. Cysteine Desulfhydrase (EC 4.4.1.1), encoded by W5W_RS0101480. MetaNetX MNXR82085.
- O-Acetyl-L-serine + Hydrogen sulfide -> Acetate + L-cysteine + H+ in the cytosol. cysteine synthase (EC 2.5.1.47), encoded by W5W_RS0107140. MetaNetX MNXR30965.
- O-Acetyl-L-homoserine + L-cysteine -> Acetate + L-cystathionine + H+ in the cytosol. O-Acetyl-L-homoserine succinate-lyase (adding cysteine) (EC 2.5.1.48), encoded by W5W_RS0101485. MetaNetX MNXR79604.
- L-cystathionine + H2O -> L-homocysteine + Ammonium + Pyruvate in the cytosol. cystathionine b-lyase (EC 4.4.1.8), encoded by W5W_RS0101480 or W5W_RS0111340. MetaNetX MNXR93712.
- S-Adenosyl-L-methionine + L-homocysteine -> S-Adenosyl-L-homocysteine + H+ + L-methionine in the cytosol. homocysteine S-methyltransferase (EC 2.1.1.10), encoded by W5W_RS0111385. MetaNetX MNXR2929.
- 5 Methyltetrahydropteroyltri L glutamate + S-Adenosyl-L-homocysteine + H+ <-> S-Adenosyl-L-methionine + Tetrahydropteroyltri L glutamate in the cytosol. Methyltransferase (EC 2.1.1.-), encoded by W5W_RS0100395. MetaNetX MNXR29256.
- S-Adenosyl-L-homocysteine + H2O <-> Adenine + S-Ribosyl-L-homocysteine in the cytosol. S-adenosylhomocysteine nucleosidase reversible (EC 3.2.2.9), encoded by W5W_RS0102185 and W5W_RS0102185. MetaNetX MNXR579.
- S-Ribosyl-L-homocysteine -> 4,5-dihydroxy-2,3-pentanedione + L-homocysteine in the cytosol. S-ribosylhomocysteine cleavage enzyme (EC 4.4.1.21), encoded by W5W_RS14445. MetaNetX MNXR4623.
- L-homocysteine + S-Methyl-L-methionine -> H+ + 2 L-methionine in the cytosol. Homocysteine Methyltransferase (EC 2.1.1.10), encoded by W5W_RS0111385. MetaNetX MNXR2930.
- ATP + H2O + L-methionine -> S-Adenosyl-L-methionine + phosphate + Diphosphate in the cytosol. Methionine Adenosyltransferase (EC 2.5.1.6), encoded by W5W_RS0109545. Rhea 21083; KEGG R00177; MetaNetX MNXR101407.
- L-Methionine Sulfoxide + Reduced thioredoxin <-> H2O + L-methionine + Oxidized thioredoxin in the cytosol. L-methionine-S-oxide reductase, reversible (EC 1.8.4.13, 1.8.4.14), encoded by W5W_RS0111970. MetaNetX MNXR83306.
- 5 Methyltetrahydropteroyltri L glutamate + L-homocysteine -> L-methionine + Tetrahydropteroyltri L glutamate in the cytosol. 5 methyltetrahydropteroyltriglutamate homocysteine S methyltransferase (EC 2.1.1.14), encoded by W5W_RS0100395. MetaNetX MNXR7613.
- L-cysteine + O-Succinyl-L-homoserine <-> L-cystathionine + H+ + Succinate in the cytosol. O-succinylhomoserine lyase reversible (EC 4.2.99.9), encoded by W5W_RS0101485. MetaNetX MNXR15065.
- Hydrogen sulfide + O-Succinyl-L-homoserine -> H+ + L-homocysteine + Succinate in the cytosol. O-succinylhomoserine lyase (H2S), irreversible (EC 4.2.99.9), encoded by W5W_RS0104935. MetaNetX MNXR32404.
- Phosphoadenosine phosphosulfate + Reduced thioredoxin -> 2 H+ + adenosine 3,5-bismonophosphate(4-) + Sulfite + Oxidized thioredoxin in the cytosol. RE3009C, encoded by W5W_RS0107390 and W5W_RS0107390. MetaNetX MNXR83571.
- Acetyl-CoA + L-serine -> O-Acetyl-L-serine + CoA in the cytosol. Serine acetyltransferase (EC 2.3.1.30), encoded by W5W_RS0107135. MetaNetX MNXR4808.
- H2O + O-Succinyl-L-homoserine -> 2-Oxobutanoate + H+ + Ammonium + Succinate in the cytosol. O-succinylhomoserine lyase (elimination), encoded by W5W_RS0101485.
- L-serine -> Ammonium + Pyruvate in the cytosol. L-Serine Ammonia-Lyase Ec:4.3.1.17, encoded by W5W_RS0101940 and W5W_RS0101940. MetaNetX MNXR84190.

Genes: W5W_RS0100395, W5W_RS0102185, W5W_RS0104935, W5W_RS0101480, W5W_RS0107140, W5W_RS0111340, W5W_RS0111385, W5W_RS0104930, W5W_RS0109545, W5W_RS0101485, W5W_RS0111970, W5W_RS0107390, W5W_RS14445, W5W_RS0107135, W5W_RS0101940

Subsystem: Methionine and cysteine metabolism